Glycine, serine, alanine, and threonine metabolism in Sarcina nov ERR1204026
Subsystem of AGORA2 Sarcina nov ERR1204026, a genome-scale metabolic model of Sarcina nov ERR1204026, version 2.01. It holds 9 reactions and 12 genes.

- L-Aspartate 4-semialdehyde + NADP+ + phosphate <=> 4-Phospho-L-aspartate + H+ + NADPH in the cytosol. aspartate-semialdehyde dehydrogenase (EC 1.2.1.11), encoded by ERR1204026.contigs.RAST.CDS.1818.
- L-aspartate + ATP <=> 4-Phospho-L-aspartate + ADP in the cytosol. aspartate kinase (EC 2.7.2.4), encoded by ERR1204026.contigs.RAST.CDS.2040.
- Choline sulfate + H2O => Choline + H+ + sulfate in the cytosol. Choline sulfate sulfohydrolase (EC 3.1.6.6), encoded by ERR1204026.contigs.RAST.CDS.477.
- 3-Phospho-D-glycerate + NAD+ <=> 3-phosphonatooxypyruvate(3-) + H+ + NADH in the cytosol. 3-Phospho-D-glycerateNAD+ 2-oxidoreductase (EC 1.1.1.95), encoded by ERR1204026.contigs.RAST.CDS.97.
- H2O + O-Phospho-L-serine => phosphate + L-serine in the cytosol. Phosphoserine Phosphatase (L-Serine) (EC 3.1.3.3), encoded by ERR1204026.contigs.RAST.CDS.1664 or ERR1204026.contigs.RAST.CDS.2820 or ERR1204026.contigs.RAST.CDS.499 or ERR1204026.contigs.RAST.CDS.492.
- L-serine + 5,6,7,8-Tetrahydrofolate => Glycine + H2O + 5,10-Methylenetetrahydrofolate in the cytosol. glycine hydroxymethyltransferase, encoded by ERR1204026.contigs.RAST.CDS.1794.
- Pyruvate + L-serine <=> L-alanine + 3-hydroxypyruvate in the cytosol. serine-pyruvate aminotransferase (EC 2.6.1.51), encoded by unknown gene and ERR1204026.contigs.RAST.CDS.96.
- H2O + O2 + Sarcosine => formaldehyde + Glycine + Hydrogen peroxide in the cytosol. sarcosine oxidase (EC 1.5.3.1), encoded by ERR1204026.contigs.RAST.CDS.387 and unknown gene.
- L-threonine => 2-Oxobutanoate + Ammonium in the cytosol. L-Threonine Deaminase (EC 4.3.1.19), encoded by ERR1204026.contigs.RAST.CDS.2807.

Genes: ERR1204026.contigs.RAST.CDS.1818, ERR1204026.contigs.RAST.CDS.2040, ERR1204026.contigs.RAST.CDS.477, ERR1204026.contigs.RAST.CDS.1794, ERR1204026.contigs.RAST.CDS.97, ERR1204026.contigs.RAST.CDS.1664, ERR1204026.contigs.RAST.CDS.2820, ERR1204026.contigs.RAST.CDS.499, ERR1204026.contigs.RAST.CDS.492, ERR1204026.contigs.RAST.CDS.387, ERR1204026.contigs.RAST.CDS.96, ERR1204026.contigs.RAST.CDS.2807